Pathway: Metabolic pathways - Lacinutrix neustonica (part 1 of 3)
KEGG pathway lnu01100
Organism: Lacinutrix neustonica (Prokaryotes > Bacteria > Bacteroidota > Lacinutrix)
Derived from the reference map by orthology, which does not show that the pathway is active here.
Class: Pathway map

[Pentose phosphate pathway, non-oxidative phase, fructose-6P => ribose-5P (module M00007, complete in this genome)]
1) D-Fructose 6-phosphate + D-Glyceraldehyde 3-phosphate <=> D-Erythrose 4-phosphate + D-Xylulose 5-phosphate (R01067, EC 2.2.1.1). Catalysed by transketolase: N7U66_19670.
2) D-Erythrose 4-phosphate + D-Fructose 6-phosphate <=> Sedoheptulose 7-phosphate + D-Glyceraldehyde 3-phosphate. Sedoheptulose 7-phosphate + D-Glyceraldehyde 3-phosphate <=> D-Erythrose 4-phosphate + D-Fructose 6-phosphate (R08575, EC 2.2.1.2). Catalysed by transaldolase: fsa (N7U66_20385).
3) Sedoheptulose 7-phosphate + D-Glyceraldehyde 3-phosphate <=> D-Ribose 5-phosphate + D-Xylulose 5-phosphate (R01641, EC 2.2.1.1). Catalysed by transketolase: N7U66_19670.
4) D-Xylulose 5-phosphate <=> D-Ribulose 5-phosphate. D-Ribulose 5-phosphate <=> D-Xylulose 5-phosphate (R01529, EC 5.1.3.1). Catalysed by ribulose-phosphate 3-epimerase: rpe (N7U66_15660).
5) D-Ribulose 5-phosphate <=> D-Ribose 5-phosphate. D-Ribose 5-phosphate <=> D-Ribulose 5-phosphate (R01056, EC 5.3.1.6). Catalysed by ribose 5-phosphate isomerase A: rpiA (N7U66_17080); ribose 5-phosphate isomerase B: rpiB (N7U66_12410).

[dTDP-L-Rha biosynthesis, Glc-1P => dTDP-L-Rha (module M00793, complete in this genome)]
1) D-Glucose 1-phosphate <=> dTDP-glucose. dTTP + D-Glucose 1-phosphate <=> Diphosphate + dTDP-glucose (R02328, EC 2.7.7.24). Catalysed by glucose-1-phosphate thymidylyltransferase: rfbA (N7U66_12870).
2) dTDP-glucose <=> dTDP-4-oxo-6-deoxy-D-glucose. dTDP-glucose <=> dTDP-4-oxo-6-deoxy-D-glucose + H2O (R06513, EC 4.2.1.46). Catalysed by dTDP-glucose 4,6-dehydratase: rfbB (N7U66_12865), N7U66_13055.
3) dTDP-4-oxo-6-deoxy-D-glucose <=> dTDP-4-dehydro-beta-L-rhamnose (R06514, EC 5.1.3.13). Catalysed by dTDP-4-dehydrorhamnose 3,5-epimerase: rfbC (N7U66_12875).
4) dTDP-4-dehydro-beta-L-rhamnose <=> dTDP-L-rhamnose. dTDP-L-rhamnose + NADP+ <=> dTDP-4-dehydro-beta-L-rhamnose + NADPH + H+ (R02777, EC 1.1.1.133). Catalysed by dTDP-4-dehydrorhamnose reductase: rfbD (N7U66_12880).

[Zeaxanthin biosynthesis, lycopene => beta-carotene => zeaxanthin (module M01045, complete in this genome)]
1) Lycopene <=> gamma-Carotene (R05341, EC 5.5.1.19). Catalysed by lycopene beta-cyclase: N7U66_19605.
2) gamma-Carotene <=> beta-Carotene (R03824, EC 5.5.1.19). Catalysed by lycopene beta-cyclase: N7U66_19605.
3) beta-Carotene => beta-Cryptoxanthin. beta-Carotene + 2 Reduced ferredoxin + H+ + Oxygen <=> beta-Cryptoxanthin + 2 Oxidized ferredoxin + H2O (R07558, EC 1.14.15.24). Catalysed by beta-carotene 3-hydroxylase: N7U66_19610.
4) beta-Cryptoxanthin => Zeaxanthin. beta-Cryptoxanthin + 2 Reduced ferredoxin + H+ + Oxygen <=> Zeaxanthin + 2 Oxidized ferredoxin + H2O (R07559, EC 1.14.15.24). Catalysed by beta-carotene 3-hydroxylase: N7U66_19610.

[GDP-Man biosynthesis, Fru-6P => GDP-Man (module M01000, complete in this genome)]
1) D-Fructose 6-phosphate <=> D-Mannose 6-phosphate. D-Mannose 6-phosphate <=> D-Fructose 6-phosphate (R00772, EC 5.3.1.8). Catalysed by mannose-6-phosphate isomerase: N7U66_14930.
2) D-Mannose 6-phosphate <=> D-Mannose 1-phosphate (R01818, EC 5.4.2.8). Catalysed by phosphomannomutase: glmM (N7U66_20995).
3) D-Mannose 1-phosphate <=> GDP-mannose. GTP + D-Mannose 1-phosphate <=> Diphosphate + GDP-mannose (R00885, EC 2.7.7.13). Catalysed by mannose-1-phosphate guanylyltransferase: N7U66_07890.

[Reductive pentose phosphate cycle (Calvin cycle) (module M00165, partly present)]
1) CO2 + D-Ribulose 1,5-bisphosphate <=> 3-Phospho-D-glycerate. Reaction R00024. No gene is listed for this step.
2) 3-Phospho-D-glycerate <=> 3-Phospho-D-glyceroyl phosphate. Reaction R01512. No gene is listed for this step.
3) 3-Phospho-D-glyceroyl phosphate <=> D-Glyceraldehyde 3-phosphate. D-Glyceraldehyde 3-phosphate + Orthophosphate + NAD+ <=> 3-Phospho-D-glyceroyl phosphate + NADH + H+ (R01061, EC 1.2.1.12, 1.2.1.59). Catalysed by glyceraldehyde 3-phosphate dehydrogenase (phosphorylating): gap (N7U66_03915), N7U66_19850; glyceraldehyde-3-phosphate dehydrogenase (NAD(P)+) (phosphorylating): N7U66_17010. Alternatively: D-Glyceraldehyde 3-phosphate + Orthophosphate + NADP+ <=> 3-Phospho-D-glyceroyl phosphate + NADPH + H+ (R01063, EC 1.2.1.59). Catalysed by glyceraldehyde-3-phosphate dehydrogenase (NAD(P)+) (phosphorylating): N7U66_17010.
4) D-Glyceraldehyde 3-phosphate <=> Glycerone phosphate (R01015, EC 5.3.1.1). Catalysed by triosephosphate isomerase (TIM): tpiA (N7U66_18135).
5) D-Glyceraldehyde 3-phosphate + Glycerone phosphate <=> D-Fructose 1,6-bisphosphate. D-Fructose 1,6-bisphosphate <=> Glycerone phosphate + D-Glyceraldehyde 3-phosphate (R01068, EC 4.1.2.13). Catalysed by fructose-bisphosphate aldolase, class II: fbaA (N7U66_15735).
6) D-Fructose 1,6-bisphosphate <=> D-Fructose 6-phosphate. Reaction R00762. No gene is listed for this step.
7) D-Fructose 6-phosphate + D-Glyceraldehyde 3-phosphate <=> D-Erythrose 4-phosphate + D-Xylulose 5-phosphate. Reaction R01067 (N7U66_19670), as in step 1 of module M00007.
8) D-Erythrose 4-phosphate + Glycerone phosphate <=> Sedoheptulose 1,7-bisphosphate. Sedoheptulose 1,7-bisphosphate <=> Glycerone phosphate + D-Erythrose 4-phosphate (R01829, EC 4.1.2.13). Catalysed by fructose-bisphosphate aldolase, class II: fbaA.
9) From the product of step 7: D-Erythrose 4-phosphate + D-Fructose 6-phosphate <=> Sedoheptulose 7-phosphate + D-Glyceraldehyde 3-phosphate. Reaction R08575 (fsa), as in step 2 of module M00007.
10) From the product of step 8: Sedoheptulose 1,7-bisphosphate <=> Sedoheptulose 7-phosphate. Reaction R01845. No gene is listed for this step.
11) Sedoheptulose 7-phosphate + D-Glyceraldehyde 3-phosphate <=> D-Ribose 5-phosphate + D-Xylulose 5-phosphate. Reaction R01641 (N7U66_19670), as in step 3 of module M00007.
12) D-Ribose 5-phosphate <=> D-Ribulose 5-phosphate. Reaction R01056 (rpiA, rpiB), as in step 5 of module M00007.
13) From the product of step 11: D-Xylulose 5-phosphate <=> D-Ribulose 5-phosphate. Reaction R01529 (rpe), as in step 4 of module M00007.
14) D-Ribulose 5-phosphate <=> D-Ribulose 1,5-bisphosphate. Reaction R01523. No gene is listed for this step.

[Valine/isoleucine biosynthesis, pyruvate => valine / 2-oxobutanoate => isoleucine (module M00019, partly present)]
1) Pyruvate <=> (S)-2-Acetolactate. (S)-2-Acetolactate + CO2 <=> 2 Pyruvate (R00226, EC 2.2.1.6). Catalysed by acetolactate synthase I/III small subunit: ilvN (N7U66_16190).
2) (S)-2-Acetolactate <=> 3-Hydroxy-3-methyl-2-oxobutanoic acid (R05071, EC 1.1.1.86). Catalysed by ketol-acid reductoisomerase: ilvC (N7U66_16195).
3) 3-Hydroxy-3-methyl-2-oxobutanoic acid => (R)-2,3-Dihydroxy-3-methylbutanoate. (R)-2,3-Dihydroxy-3-methylbutanoate + NADP+ <=> 3-Hydroxy-3-methyl-2-oxobutanoic acid + NADPH + H+ (R04440, EC 1.1.1.86). Catalysed by ketol-acid reductoisomerase: ilvC.
  Alternative to steps 2-3: (S)-2-Acetolactate => (R)-2,3-Dihydroxy-3-methylbutanoate. (R)-2,3-Dihydroxy-3-methylbutanoate + NADP+ <=> (S)-2-Acetolactate + NADPH + H+ (R04439, EC 1.1.1.86). Catalysed by ketol-acid reductoisomerase: ilvC.
4) (R)-2,3-Dihydroxy-3-methylbutanoate <=> 3-Methyl-2-oxobutanoic acid. Reaction R04441. No gene is listed for this step.
5) 3-Methyl-2-oxobutanoic acid <=> L-Valine. L-Valine + 2-Oxoglutarate <=> 3-Methyl-2-oxobutanoic acid + L-Glutamate (R01214, EC 2.6.1.42). Catalysed by branched-chain amino acid aminotransferase: N7U66_05885, N7U66_17680.
6) New starting compound: 2-Oxobutanoate <=> (S)-2-Aceto-2-hydroxybutanoate. Pyruvate + 2-Oxobutanoate <=> (S)-2-Aceto-2-hydroxybutanoate + CO2 (R08648, EC 2.2.1.6). Catalysed by acetolactate synthase I/III small subunit: ilvN.
7) (S)-2-Aceto-2-hydroxybutanoate <=> (R)-3-Hydroxy-3-methyl-2-oxopentanoate (R05069, EC 1.1.1.86). Catalysed by ketol-acid reductoisomerase: ilvC.
8) (R)-3-Hydroxy-3-methyl-2-oxopentanoate => (R)-2,3-Dihydroxy-3-methylpentanoate. (R)-2,3-Dihydroxy-3-methylpentanoate + NADP+ <=> (R)-3-Hydroxy-3-methyl-2-oxopentanoate + NADPH + H+ (R05068, EC 1.1.1.86). Catalysed by ketol-acid reductoisomerase: ilvC.
9) (R)-2,3-Dihydroxy-3-methylpentanoate <=> (S)-3-Methyl-2-oxopentanoic acid. Reaction R05070. No gene is listed for this step.
10) (S)-3-Methyl-2-oxopentanoic acid <=> L-Isoleucine. L-Isoleucine + 2-Oxoglutarate <=> (S)-3-Methyl-2-oxopentanoic acid + L-Glutamate (R02199, EC 2.6.1.42). Catalysed by branched-chain amino acid aminotransferase: N7U66_05885, N7U66_17680.

[Glycolysis (Embden-Meyerhof pathway), glucose => pyruvate (module M00001, partly present)]
1) alpha-D-Glucose <=> alpha-D-Glucose 6-phosphate. Reaction R01786 or R02189 or R09085. No gene is listed for this step.
2) alpha-D-Glucose 6-phosphate <=> D-Fructose 6-phosphate. Reaction R13199. No gene is listed for this step.
3) D-Fructose 6-phosphate <=> D-Fructose 1,6-bisphosphate. ATP + D-Fructose 6-phosphate <=> ADP + D-Fructose 1,6-bisphosphate (R00756, EC 2.7.1.11). Catalysed by 6-phosphofructokinase 1: N7U66_16985.
4) D-Fructose 1,6-bisphosphate <=> Glycerone phosphate + D-Glyceraldehyde 3-phosphate. Reaction R01068 (fbaA), as in step 5 of module M00165.
5) Glycerone phosphate <=> D-Glyceraldehyde 3-phosphate. Reaction R01015 (tpiA), as in step 4 of module M00165.
6) D-Glyceraldehyde 3-phosphate <=> 3-Phospho-D-glyceroyl phosphate. Reaction R01061 (gap, N7U66_19850, N7U66_17010), as in step 3 of module M00165. Alternatively: Reaction R01063 (N7U66_17010), as in step 3 of module M00165.
7) 3-Phospho-D-glyceroyl phosphate <=> 3-Phospho-D-glycerate. Reaction R01512. No gene is listed for this step.
8) 3-Phospho-D-glycerate <=> 2-Phospho-D-glycerate. Reaction R01518. No gene is listed for this step.
9) 2-Phospho-D-glycerate <=> Phosphoenolpyruvate. 2-Phospho-D-glycerate <=> Phosphoenolpyruvate + H2O (R00658, EC 4.2.1.11). Catalysed by enolase 1/2/3: eno (N7U66_08790).
10) Phosphoenolpyruvate <=> Pyruvate. ATP + Pyruvate <=> ADP + Phosphoenolpyruvate (R00200, EC 2.7.1.40). Catalysed by pyruvate kinase: pyk (N7U66_11785).

[Lysine biosynthesis, succinyl-DAP pathway, aspartate => lysine (module M00016, partly present)]
1) L-Aspartate <=> 4-Phospho-L-aspartate. ATP + L-Aspartate <=> ADP + 4-Phospho-L-aspartate (R00480, EC 2.7.2.4). Catalysed by aspartate kinase: N7U66_14055.
2) 4-Phospho-L-aspartate <=> L-Aspartate 4-semialdehyde. Reaction R02291. No gene is listed for this step.
3) L-Aspartate 4-semialdehyde <=> (2S,4S)-4-Hydroxy-2,3,4,5-tetrahydrodipicolinate. L-Aspartate 4-semialdehyde + Pyruvate <=> (2S,4S)-4-Hydroxy-2,3,4,5-tetrahydrodipicolinate + H2O (R10147, EC 4.3.3.7). Catalysed by 4-hydroxy-tetrahydrodipicolinate synthase: dapA (N7U66_19995).
4) (2S,4S)-4-Hydroxy-2,3,4,5-tetrahydrodipicolinate <=> 2,3,4,5-Tetrahydrodipicolinate. 2,3,4,5-Tetrahydrodipicolinate + NAD+ + H2O <=> (2S,4S)-4-Hydroxy-2,3,4,5-tetrahydrodipicolinate + NADH + H+ (R04198, EC 1.17.1.8). Catalysed by 4-hydroxy-tetrahydrodipicolinate reductase: dapB (N7U66_06905). Alternatively: 2,3,4,5-Tetrahydrodipicolinate + NADP+ + H2O <=> (2S,4S)-4-Hydroxy-2,3,4,5-tetrahydrodipicolinate + NADPH + H+ (R04199, EC 1.17.1.8). Catalysed by 4-hydroxy-tetrahydrodipicolinate reductase: dapB.
5) 2,3,4,5-Tetrahydrodipicolinate <=> N-Succinyl-2-L-amino-6-oxoheptanedioate. Reaction R04365. No gene is listed for this step.
6) N-Succinyl-2-L-amino-6-oxoheptanedioate <=> N-Succinyl-LL-2,6-diaminoheptanedioate. N-Succinyl-LL-2,6-diaminoheptanedioate + 2-Oxoglutarate <=> N-Succinyl-2-L-amino-6-oxoheptanedioate + L-Glutamate (R04475, EC 2.6.1.17). Catalysed by acetylornithine/N-succinyldiaminopimelate aminotransferase: N7U66_16225, N7U66_18925.
7) N-Succinyl-LL-2,6-diaminoheptanedioate <=> LL-2,6-Diaminoheptanedioate. Reaction R02734. No gene is listed for this step.
8) LL-2,6-Diaminoheptanedioate <=> meso-2,6-Diaminoheptanedioate (R02735, EC 5.1.1.7). Catalysed by diaminopimelate epimerase: dapF (N7U66_19860).
9) meso-2,6-Diaminoheptanedioate <=> L-Lysine. meso-2,6-Diaminoheptanedioate <=> L-Lysine + CO2 (R00451, EC 4.1.1.20). Catalysed by diaminopimelate decarboxylase: lysA (N7U66_18470).

[Leucine degradation, leucine => acetoacetate + acetyl-CoA (module M00036, partly present)]
1) L-Leucine <=> 4-Methyl-2-oxopentanoate. L-Leucine + 2-Oxoglutarate <=> 4-Methyl-2-oxopentanoate + L-Glutamate (R01090, EC 2.6.1.42). Catalysed by branched-chain amino acid aminotransferase: N7U66_05885, N7U66_17680.
2) 4-Methyl-2-oxopentanoate + Enzyme N6-(lipoyl)lysine => [Dihydrolipoyllysine-residue (2-methylpropanoyl)transferase] S-(3-methylbutanoyl)dihydrolipoyllysine. 4-Methyl-2-oxopentanoate + Thiamin diphosphate <=> 3-Methyl-1-hydroxybutyl-ThPP + CO2 (R07601, EC 1.2.4.4). Catalysed by 2-oxoisovalerate dehydrogenase E1 component: N7U66_02165. Then: 3-Methyl-1-hydroxybutyl-ThPP + Enzyme N6-(lipoyl)lysine <=> [Dihydrolipoyllysine-residue (2-methylpropanoyl)transferase] S-(3-methylbutanoyl)dihydrolipoyllysine + Thiamin diphosphate (R07602, EC 1.2.4.4). Catalysed by 2-oxoisovalerate dehydrogenase E1 component: N7U66_02165.
3) [Dihydrolipoyllysine-residue (2-methylpropanoyl)transferase] S-(3-methylbutanoyl)dihydrolipoyllysine <=> 3-Methylbutanoyl-CoA + Enzyme N6-(dihydrolipoyl)lysine. Reaction R04097. No gene is listed for this step.
4) Enzyme N6-(dihydrolipoyl)lysine <=> Enzyme N6-(lipoyl)lysine. Enzyme N6-(dihydrolipoyl)lysine + NAD+ <=> Enzyme N6-(lipoyl)lysine + NADH + H+ (R07618, EC 1.8.1.4). Catalysed by dihydrolipoyl dehydrogenase: lpdA (N7U66_04415).
5) From the product of step 3: 3-Methylbutanoyl-CoA <=> 3-Methylcrotonyl-CoA. 3-Methylbutanoyl-CoA + FAD <=> 3-Methylcrotonyl-CoA + FADH2 (R04095, EC 1.3.8.7). Catalysed by acyl-CoA dehydrogenase: N7U66_05575.
6) 3-Methylcrotonyl-CoA <=> 3-Methylglutaconyl-CoA. Reaction R04138. No gene is listed for this step.
7) 3-Methylglutaconyl-CoA <=> (S)-3-Hydroxy-3-methylglutaryl-CoA. Reaction R02085. No gene is listed for this step.
8) (S)-3-Hydroxy-3-methylglutaryl-CoA <=> Acetoacetate. (S)-3-Hydroxy-3-methylglutaryl-CoA <=> Acetyl-CoA + Acetoacetate (R01360, EC 4.1.3.4). Catalysed by hydroxymethylglutaryl-CoA lyase: N7U66_19510.

[Pimeloyl-ACP biosynthesis, BioC-BioH pathway, malonyl-ACP => pimeloyl-ACP (module M00572, partly present)]
1) Malonyl-[acyl-carrier protein] <=> Malonyl-[acp] methyl ester. Reaction R09543. No gene is listed for this step.
2) Malonyl-[acp] methyl ester <=> 3-Ketoglutaryl-[acp] methyl ester. Malonyl-[acp] methyl ester + Malonyl-[acyl-carrier protein] <=> 3-Ketoglutaryl-[acp] methyl ester + CO2 + Acyl-carrier protein (R10115, EC 2.3.1.179). Catalysed by 3-oxoacyl-[acyl-carrier-protein] synthase II: fabF (N7U66_11810).
3) 3-Ketoglutaryl-[acp] methyl ester <=> 3-Hydroxyglutaryl-[acp] methyl ester. 3-Ketoglutaryl-[acp] methyl ester + NADPH + H+ <=> 3-Hydroxyglutaryl-[acp] methyl ester + NADP+ (R10116, EC 1.1.1.100). Catalysed by 3-oxoacyl-[acyl-carrier protein] reductase: fabG (N7U66_01240).
4) 3-Hydroxyglutaryl-[acp] methyl ester <=> Enoylglutaryl-[acp] methyl ester. Reaction R10117. No gene is listed for this step.
5) Enoylglutaryl-[acp] methyl ester <=> Glutaryl-[acp] methyl ester. Enoylglutaryl-[acp] methyl ester + NADPH + H+ <=> Glutaryl-[acp] methyl ester + NADP+ (R10118, EC 1.3.1.10). Catalysed by enoyl-[acyl-carrier protein] reductase I: N7U66_20030.
6) Glutaryl-[acp] methyl ester <=> 3-Ketopimeloyl-[acp] methyl ester. Glutaryl-[acp] methyl ester + Malonyl-[acyl-carrier protein] <=> 3-Ketopimeloyl-[acp] methyl ester + CO2 + Acyl-carrier protein (R10119, EC 2.3.1.179). Catalysed by 3-oxoacyl-[acyl-carrier-protein] synthase II: fabF.
7) 3-Ketopimeloyl-[acp] methyl ester <=> 3-Hydroxypimeloyl-[acp] methyl ester. 3-Ketopimeloyl-[acp] methyl ester + NADPH + H+ <=> 3-Hydroxypimeloyl-[acp] methyl ester + NADP+ (R10120, EC 1.1.1.100). Catalysed by 3-oxoacyl-[acyl-carrier protein] reductase: fabG.
8) 3-Hydroxypimeloyl-[acp] methyl ester <=> Enoylpimeloyl-[acp] methyl ester. Reaction R10121. No gene is listed for this step.
9) Enoylpimeloyl-[acp] methyl ester <=> Pimeloyl-[acyl-carrier protein] methyl ester. Enoylpimeloyl-[acp] methyl ester + NADPH + H+ <=> Pimeloyl-[acyl-carrier protein] methyl ester + NADP+ (R10122, EC 1.3.1.10). Catalysed by enoyl-[acyl-carrier protein] reductase I: N7U66_20030.
10) Pimeloyl-[acyl-carrier protein] methyl ester <=> Pimeloyl-[acyl-carrier protein]. Reaction R09725. No gene is listed for this step.

[PreQ1 biosynthesis, GTP => 7-Aminomethyl-7-deazaguanine (module M00988, partly present)]
1) GTP <=> Formamidopyrimidine nucleoside triphosphate. GTP + H2O <=> Formamidopyrimidine nucleoside triphosphate (R00428, EC 3.5.4.16). Catalysed by GTP cyclohydrolase IA: folE (N7U66_18015).
2) Formamidopyrimidine nucleoside triphosphate <=> 2,5-Diaminopyrimidine nucleoside triphosphate. Formamidopyrimidine nucleoside triphosphate + H2O <=> 2,5-Diaminopyrimidine nucleoside triphosphate + Formate (R05046, EC 3.5.4.16). Catalysed by GTP cyclohydrolase IA: folE.
3) 2,5-Diaminopyrimidine nucleoside triphosphate <=> 2,5-Diamino-6-(5'-triphosphoryl-3',4'-trihydroxy-2'-oxopentyl)-amino-4-oxopyrimidine (R05048, EC 3.5.4.16). Catalysed by GTP cyclohydrolase IA: folE.
4) 2,5-Diamino-6-(5'-triphosphoryl-3',4'-trihydroxy-2'-oxopentyl)-amino-4-oxopyrimidine <=> 7,8-Dihydroneopterin 3'-triphosphate. 7,8-Dihydroneopterin 3'-triphosphate + H2O <=> 2,5-Diamino-6-(5'-triphosphoryl-3',4'-trihydroxy-2'-oxopentyl)-amino-4-oxopyrimidine (R04639, EC 3.5.4.16). Catalysed by GTP cyclohydrolase IA: folE.
5) 7,8-Dihydroneopterin 3'-triphosphate <=> 6-Carboxy-5,6,7,8-tetrahydropterin. 7,8-Dihydroneopterin 3'-triphosphate + H2O <=> 6-Carboxy-5,6,7,8-tetrahydropterin + Acetaldehyde + Triphosphate (R09959, EC 4.1.2.50). Catalysed by 6-pyruvoyltetrahydropterin/6-carboxytetrahydropterin synthase: N7U66_07100, N7U66_11920.
6) 6-Carboxy-5,6,7,8-tetrahydropterin <=> 7-Carboxy-7-carbaguanine. 6-Carboxy-5,6,7,8-tetrahydropterin <=> 7-Carboxy-7-carbaguanine + Ammonia (R10002, EC 4.3.99.3). Catalysed by 7-carboxy-7-deazaguanine synthase: N7U66_17885.
7) 7-Carboxy-7-carbaguanine <=> 7-Cyano-7-carbaguanine. Reaction R09978. No gene is listed for this step.
8) 7-Cyano-7-carbaguanine <=> 7-Aminomethyl-7-carbaguanine. Reaction R07605. No gene is listed for this step.

[Ornithine biosynthesis, glutamate => ornithine (module M00028, partly present)]
1) L-Glutamate <=> N-Acetyl-L-glutamate. Reaction R00259. No gene is listed for this step.
2) N-Acetyl-L-glutamate <=> N-Acetyl-L-glutamate 5-phosphate. ATP + N-Acetyl-L-glutamate <=> ADP + N-Acetyl-L-glutamate 5-phosphate (R02649, EC 2.7.2.8). Catalysed by acetylglutamate kinase: argB (N7U66_16235).
3) N-Acetyl-L-glutamate 5-phosphate <=> N-Acetyl-L-glutamate 5-semialdehyde. N-Acetyl-L-glutamate 5-semialdehyde + Orthophosphate + NADP+ <=> N-Acetyl-L-glutamate 5-phosphate + NADPH + H+ (R03443, EC 1.2.1.38). Catalysed by N-acetyl-gamma-glutamyl-phosphate reductase: argC (N7U66_16215).
4) N-Acetyl-L-glutamate 5-semialdehyde <=> N-Acetylornithine. N-Acetylornithine + 2-Oxoglutarate <=> N-Acetyl-L-glutamate 5-semialdehyde + L-Glutamate (R02283, EC 2.6.1.11). Catalysed by acetylornithine/N-succinyldiaminopimelate aminotransferase: N7U66_16225, N7U66_18925.
5) N-Acetylornithine <=> L-Ornithine. N-Acetylornithine + H2O <=> Acetate + L-Ornithine (R00669, EC 3.5.1.16). Catalysed by acetylornithine deacetylase: N7U66_16240.

[Tryptophan metabolism, tryptophan => kynurenine => 2-aminomuconate (module M00038, partly present)]
1) L-Tryptophan <=> L-Formylkynurenine. Reaction R00678. No gene is listed for this step.
2) L-Formylkynurenine <=> L-Kynurenine. Reaction R01959. No gene is listed for this step.
3) L-Kynurenine <=> 3-Hydroxy-L-kynurenine. L-Kynurenine + Oxygen + NADPH + H+ <=> 3-Hydroxy-L-kynurenine + NADP+ + H2O (R01960, EC 1.14.13.9). Catalysed by kynurenine 3-monooxygenase: N7U66_09480.
4) 3-Hydroxy-L-kynurenine <=> 3-Hydroxyanthranilate. Reaction R02668. No gene is listed for this step.
5) 3-Hydroxyanthranilate <=> 2-Amino-3-carboxymuconate semialdehyde. 3-Hydroxyanthranilate + Oxygen <=> 2-Amino-3-carboxymuconate semialdehyde (R02665, EC 1.13.11.6). Catalysed by 3-hydroxyanthranilate 3,4-dioxygenase: N7U66_09500.
6) 2-Amino-3-carboxymuconate semialdehyde <=> 2-Aminomuconate semialdehyde. 2-Amino-3-carboxymuconate semialdehyde <=> 2-Aminomuconate semialdehyde + CO2 (R04323, EC 4.1.1.45). Catalysed by aminocarboxymuconate-semialdehyde decarboxylase: N7U66_09505.
7) 2-Aminomuconate semialdehyde <=> 2-Aminomuconate. 2-Aminomuconate semialdehyde + NAD+ + H2O <=> 2-Aminomuconate + H+ + NADH (R03889, EC 1.2.1.32). Catalysed by aminomuconate-semialdehyde/2-hydroxymuconate-6-semialdehyde dehydrogenase: N7U66_09490.

[Tyrosine degradation, tyrosine => homogentisate (module M00044, partly present)]
1) L-Tyrosine <=> 3-(4-Hydroxyphenyl)pyruvate. L-Tyrosine + 2-Oxoglutarate <=> 3-(4-Hydroxyphenyl)pyruvate + L-Glutamate (R00734, EC 2.6.1.1). Catalysed by aspartate aminotransferase: N7U66_09385, N7U66_15795.
2) 3-(4-Hydroxyphenyl)pyruvate <=> Homogentisate. 3-(4-Hydroxyphenyl)pyruvate + Oxygen <=> Homogentisate + CO2 (R02521, EC 1.13.11.27). Catalysed by 4-hydroxyphenylpyruvate dioxygenase: hppD (N7U66_11195).
3) Homogentisate <=> 4-Maleylacetoacetate. Homogentisate + Oxygen <=> 4-Maleylacetoacetate (R02519, EC 1.13.11.5). Catalysed by homogentisate 1,2-dioxygenase: N7U66_11200.
4) 4-Maleylacetoacetate <=> 4-Fumarylacetoacetate. Reaction R03181. No gene is listed for this step.
5) 4-Fumarylacetoacetate <=> Acetoacetate + Fumarate. Acetoacetate + Fumarate <=> 4-Fumarylacetoacetate + H2O (R01364, EC 3.7.1.2). Catalysed by fumarylacetoacetase: fahA (N7U66_20345).

[CMP-KDO biosynthesis, ribulose-5P => CMP-KDO (module M00063, partly present)]
1) D-Ribulose 5-phosphate <=> D-Arabinose 5-phosphate. D-Arabinose 5-phosphate <=> D-Ribulose 5-phosphate (R01530, EC 5.3.1.13). Catalysed by arabinose-5-phosphate isomerase: N7U66_19380.
2) D-Arabinose 5-phosphate <=> 3-Deoxy-D-manno-octulosonate 8-phosphate. 3-Deoxy-D-manno-octulosonate 8-phosphate + Orthophosphate <=> Phosphoenolpyruvate + D-Arabinose 5-phosphate + H2O (R03254, EC 2.5.1.55). Catalysed by 2-dehydro-3-deoxyphosphooctonate aldolase (KDO 8-P synthase): kdsA (N7U66_07400).
3) 3-Deoxy-D-manno-octulosonate 8-phosphate <=> 3-Deoxy-D-manno-octulosonate. Reaction R03350. No gene is listed for this step.
4) 3-Deoxy-D-manno-octulosonate <=> CMP-3-deoxy-D-manno-octulosonate. CTP + 3-Deoxy-D-manno-octulosonate <=> Diphosphate + CMP-3-deoxy-D-manno-octulosonate (R03351, EC 2.7.7.38). Catalysed by 3-deoxy-manno-octulosonate cytidylyltransferase (CMP-KDO synthetase): kdsB (N7U66_04145).

[Histidine degradation, histidine => N-formiminoglutamate => glutamate (module M00045, partly present)]
1) L-Histidine <=> Urocanate. Reaction R01168. No gene is listed for this step.
2) Urocanate <=> 4-Imidazolone-5-propanoate. 4-Imidazolone-5-propanoate <=> Urocanate + H2O (R02914, EC 4.2.1.49). Catalysed by urocanate hydratase: N7U66_17700.
3) 4-Imidazolone-5-propanoate <=> N-Formimino-L-glutamate. 4-Imidazolone-5-propanoate + H2O <=> N-Formimino-L-glutamate (R02288, EC 3.5.2.7). Catalysed by imidazolonepropionase: hutI (N7U66_02540).
4) N-Formimino-L-glutamate <=> N-Formyl-L-glutamate. Reaction R02286. No gene is listed for this step.
5) N-Formyl-L-glutamate <=> L-Glutamate. Reaction R00525. No gene is listed for this step.
  Alternative to steps 4-5: N-Formimino-L-glutamate <=> L-Glutamate. N-Formimino-L-glutamate + H2O <=> L-Glutamate + Formamide (R02285, EC 3.5.3.8). Catalysed by formiminoglutamase: N7U66_02550.

[Pantothenate biosynthesis, valine/L-aspartate => pantothenate (module M00119, partly present)]
1) L-Valine <=> 3-Methyl-2-oxobutanoic acid. Reaction R01214 (N7U66_05885, N7U66_17680), as in step 5 of module M00019.
2) 3-Methyl-2-oxobutanoic acid <=> 2-Dehydropantoate. Reaction R01226. No gene is listed for this step.
3) 2-Dehydropantoate <=> (R)-Pantoate. Reaction R02472. No gene is listed for this step.
4) New starting compound: L-Aspartate <=> beta-Alanine. L-Aspartate <=> beta-Alanine + CO2 (R00489, EC 4.1.1.11). Catalysed by aspartate 1-decarboxylase: N7U66_11295.
5) (R)-Pantoate + beta-Alanine <=> Pantothenate. ATP + (R)-Pantoate + beta-Alanine <=> AMP + Diphosphate + Pantothenate (R02473, EC 6.3.2.1). Catalysed by pantoate--beta-alanine ligase: panC (N7U66_11300).

[Coenzyme A biosynthesis, pantothenate => CoA (module M00120, partly present)]
1) Pantothenate <=> D-4'-Phosphopantothenate. ATP + Pantothenate <=> ADP + D-4'-Phosphopantothenate (R03018, EC 2.7.1.33). Catalysed by type III pantothenate kinase: N7U66_15440.
2) D-4'-Phosphopantothenate <=> (R)-4'-Phosphopantothenoyl-L-cysteine. Reaction R04230 or R04231. No gene is listed for this step.
3) (R)-4'-Phosphopantothenoyl-L-cysteine <=> Pantetheine 4'-phosphate. Reaction R03269. No gene is listed for this step.
4) Pantetheine 4'-phosphate <=> Dephospho-CoA. ATP + Pantetheine 4'-phosphate <=> Diphosphate + Dephospho-CoA (R03035, EC 2.7.7.3). Catalysed by pantetheine-phosphate adenylyltransferase: coaD (N7U66_07760).
5) Dephospho-CoA <=> CoA. ATP + Dephospho-CoA <=> ADP + CoA (R00130, EC 2.7.1.24). Catalysed by dephospho-CoA kinase: coaE (N7U66_20180).

[Propanoyl-CoA metabolism, propanoyl-CoA => succinyl-CoA (module M00741, partly present)]
1) Propanoyl-CoA <=> (S)-Methylmalonyl-CoA. ATP + Propanoyl-CoA + HCO3- <=> ADP + Orthophosphate + (S)-Methylmalonyl-CoA (R01859, EC 6.4.1.3). Catalysed by propionyl-CoA carboxylase beta subunit: N7U66_00385.
2) (S)-Methylmalonyl-CoA <=> (R)-Methylmalonyl-CoA. (R)-Methylmalonyl-CoA <=> (S)-Methylmalonyl-CoA (R02765, EC 5.1.99.1). Catalysed by methylmalonyl-CoA/ethylmalonyl-CoA epimerase: mce (N7U66_12250).
3) (R)-Methylmalonyl-CoA <=> Succinyl-CoA (R00833, EC 5.4.99.2). Catalysed by methylmalonyl-CoA mutase: scpA (N7U66_06865).

[Glycine cleavage system (module M00621, partly present)]
1) Glycine + Lipoylprotein <=> [Protein]-S8-aminomethyldihydrolipoyllysine + CO2. Reaction R03425. No gene is listed for this step.
2) [Protein]-S8-aminomethyldihydrolipoyllysine + Tetrahydrofolate <=> Dihydrolipoylprotein + 5,10-Methylenetetrahydrofolate + Ammonia (R04125, EC 2.1.2.10). Catalysed by glycine cleavage system T protein (aminomethyltransferase): gcvT (N7U66_04110).
3) Dihydrolipoylprotein <=> Lipoylprotein. Dihydrolipoylprotein + NAD+ <=> Lipoylprotein + NADH + H+ (R03815, EC 1.8.1.4). Catalysed by dihydrolipoyl dehydrogenase: lpdA.
4) From the substrate of step 2: Glycine + Tetrahydrofolate <=> Ammonia + 5,10-Methylenetetrahydrofolate. Glycine + Tetrahydrofolate + NAD+ <=> 5,10-Methylenetetrahydrofolate + Ammonia + CO2 + NADH + H+ (R01221, EC 1.4.1.27). Catalysed by dihydrolipoyl dehydrogenase: lpdA; glycine cleavage system T protein (aminomethyltransferase): gcvT; glycine cleavage system H protein: gcvH (N7U66_16860).

[Proline metabolism (module M00972, partly present)]
1) L-Ornithine <=> L-Glutamate 5-semialdehyde. Reaction R00667. No gene is listed for this step.
2) L-Glutamate 5-semialdehyde <=> (S)-1-Pyrroline-5-carboxylate. L-Glutamate 5-semialdehyde <=> (S)-1-Pyrroline-5-carboxylate + H2O (R03314). Non-enzymatic.
3) (S)-1-Pyrroline-5-carboxylate <=> L-Proline. L-Proline + NAD+ <=> (S)-1-Pyrroline-5-carboxylate + NADH + H+ (R01248, EC 1.5.1.2). Catalysed by pyrroline-5-carboxylate reductase: proC (N7U66_15685). Alternatively: L-Proline + NADP+ <=> (S)-1-Pyrroline-5-carboxylate + NADPH + H+ (R01251, EC 1.5.1.2). Catalysed by pyrroline-5-carboxylate reductase: proC.
4) L-Proline <=> (S)-1-Pyrroline-5-carboxylate. L-Proline + Quinone <=> (S)-1-Pyrroline-5-carboxylate + Hydroquinone (R01253, EC 1.5.5.2). Catalysed by proline dehydrogenase: N7U66_01165.

[Serine biosynthesis, glycerate-3P => serine (module M00020, partly present)]
1) 3-Phospho-D-glycerate <=> 3-Phosphonooxypyruvate. 3-Phospho-D-glycerate + NAD+ <=> 3-Phosphonooxypyruvate + NADH + H+ (R01513, EC 1.1.1.95). Catalysed by D-3-phosphoglycerate dehydrogenase / 2-oxoglutarate reductase: N7U66_01045.
2) 3-Phosphonooxypyruvate <=> O-Phospho-L-serine. O-Phospho-L-serine + 2-Oxoglutarate <=> 3-Phosphonooxypyruvate + L-Glutamate (R04173, EC 2.6.1.52). Catalysed by phosphoserine aminotransferase: serC (N7U66_01050).
3) O-Phospho-L-serine <=> L-Serine. Reaction R00582. No gene is listed for this step.

[Methionine degradation (module M00035, partly present)]
1) L-Methionine <=> S-Adenosyl-L-methionine. Reaction R00177. No gene is listed for this step.
2) S-Adenosyl-L-methionine <=> S-Adenosyl-L-homocysteine. S-Adenosyl-L-methionine + DNA cytosine <=> S-Adenosyl-L-homocysteine + 5-Methylcytosine in DNA (R04858, EC 2.1.1.37). Catalysed by DNA (cytosine-5)-methyltransferase 1: N7U66_12240.
3) S-Adenosyl-L-homocysteine <=> L-Homocysteine. Reaction R00192. No gene is listed for this step.
4) L-Serine + L-Homocysteine <=> L-Cystathionine. L-Serine + L-Homocysteine <=> L-Cystathionine + H2O (R01290, EC 4.2.1.22). Catalysed by cystathionine beta-synthase: N7U66_02460.

[Phosphatidylethanolamine (PE) biosynthesis, PA => PS => PE (module M00093, partly present)]
1) Phosphatidate <=> CDP-diacylglycerol. CTP + Phosphatidate <=> Diphosphate + CDP-diacylglycerol (R01799, EC 2.7.7.41). Catalysed by phosphatidate cytidylyltransferase: N7U66_07850.
2) CDP-diacylglycerol <=> Phosphatidylserine. Reaction R01800. No gene is listed for this step.
3) Phosphatidylserine <=> Phosphatidylethanolamine. Phosphatidylserine <=> Phosphatidylethanolamine + CO2 (R02055, EC 4.1.1.65). Catalysed by phosphatidylserine decarboxylase: N7U66_01645, N7U66_01650, N7U66_07855.

[Lipoic acid biosynthesis, plants and bacteria, octanoyl-ACP => dihydrolipoyl-E2/H (module M00881, partly present)]
1) Octanoyl-[acp] <=> [Lipoyl-carrier protein E2]-N6-octanoyl-L-lysine. Octanoyl-[acp] + Lipoyl-carrier protein E2 <=> [Lipoyl-carrier protein E2]-N6-octanoyl-L-lysine + Acyl-carrier protein (R12427, EC 2.3.1.181). Catalysed by lipoyl(octanoyl) transferase: lipB (N7U66_08320).
2) [Lipoyl-carrier protein E2]-N6-octanoyl-L-lysine <=> Enzyme N6-(dihydrolipoyl)lysine. Reaction R12423. No gene is listed for this step.
3) From the substrate of step 1: Octanoyl-[acp] <=> [Glycine cleavage system H]-N6-octanoyl-L-lysine. Octanoyl-[acp] + Glycine cleavage system H <=> [Glycine cleavage system H]-N6-octanoyl-L-lysine + Acyl-carrier protein (R12428, EC 2.3.1.181). Catalysed by lipoyl(octanoyl) transferase: lipB.
4) [Glycine cleavage system H]-N6-octanoyl-L-lysine <=> Dihydrolipoylprotein. Reaction R12424. No gene is listed for this step.

[UDP-GalNAcA biosynthesis, UDP-GlcNAc => UDP-GalNAcA (module M01036, partly present)]
1) UDP-N-acetyl-alpha-D-glucosamine <=> UDP-N-acetyl-2-amino-2-deoxy-D-glucuronate. Reaction R00421. No gene is listed for this step.
2) UDP-N-acetyl-2-amino-2-deoxy-D-glucuronate <=> UDP-N-acetyl-D-galactosaminuronic acid (R08706, EC 5.1.3.45). Catalysed by UDP-N-acetylglucosamine/UDP-N-acetyl-alpha-D-glucosaminouronate 4-epimerase: N7U66_19055.
3) From the substrate of step 1: UDP-N-acetyl-alpha-D-glucosamine <=> UDP-N-acetyl-D-galactosamine (R00418, EC 5.1.3.7). Catalysed by UDP-N-acetylglucosamine/UDP-N-acetyl-alpha-D-glucosaminouronate 4-epimerase: N7U66_19055.
4) UDP-N-acetyl-D-galactosamine <=> UDP-N-acetyl-D-galactosaminuronic acid. Reaction R06894. No gene is listed for this step.

[Lutein biosynthesis, plants, lycopene => lutein (module M01040, partly present)]
1) Lycopene <=> delta-Carotene. Reaction R06963. No gene is listed for this step.
2) delta-Carotene <=> alpha-Carotene (R06962, EC 5.5.1.19). Catalysed by lycopene beta-cyclase: N7U66_19605.
3) alpha-Carotene <=> Zeinoxanthin. alpha-Carotene + 2 Reduced ferredoxin + H+ + Oxygen <=> Zeinoxanthin + 2 Oxidized ferredoxin + H2O (R07530, EC 1.14.15.24). Catalysed by beta-carotene 3-hydroxylase: N7U66_19610.
4) Zeinoxanthin <=> Lutein. Reaction R07531. No gene is listed for this step.

[Further reactions]
  Acetyl-[acyl-carrier protein] + Malonyl-[acyl-carrier protein] <=> Acetoacetyl-[acp]. Acetyl-[acyl-carrier protein] + Malonyl-[acyl-carrier protein] <=> Acetoacetyl-[acp] + CO2 + Acyl-carrier protein (R04355, EC 2.3.1.179). Catalysed by 3-oxoacyl-[acyl-carrier-protein] synthase II: fabF.
  Acetoacetyl-[acp] <=> (3R)-3-Hydroxybutanoyl-[acyl-carrier protein]. (3R)-3-Hydroxybutanoyl-[acyl-carrier protein] + NADP+ <=> Acetoacetyl-[acp] + NADPH + H+ (R04533, EC 1.1.1.100). Catalysed by 3-oxoacyl-[acyl-carrier protein] reductase: fabG.
  But-2-enoyl-[acyl-carrier protein] <=> Butyryl-[acp]. Butyryl-[acp] + NAD+ <=> But-2-enoyl-[acyl-carrier protein] + NADH + H+ (R04429, EC 1.3.1.9). Catalysed by enoyl-[acyl-carrier protein] reductase I: N7U66_20030; enoyl-[acyl-carrier protein] reductase II: N7U66_08675.
  But-2-enoyl-[acyl-carrier protein] <=> Butyryl-[acp]. Butyryl-[acp] + NADP+ <=> But-2-enoyl-[acyl-carrier protein] + NADPH + H+ (R04430, EC 1.3.1.10, 1.3.1.104). Catalysed by enoyl-[acyl-carrier protein] reductase I: N7U66_20030; enoyl-[acyl-carrier protein] reductase III: N7U66_12060.
  Butyryl-[acp] + Malonyl-[acyl-carrier protein] <=> 3-Oxohexanoyl-[acp]. Butyryl-[acp] + Malonyl-[acyl-carrier protein] <=> 3-Oxohexanoyl-[acp] + CO2 + Acyl-carrier protein (R04952, EC 2.3.1.179). Catalysed by 3-oxoacyl-[acyl-carrier-protein] synthase II: fabF.
  3-Oxohexanoyl-[acp] <=> (3R)-3-Hydroxyhexanoyl-[acyl-carrier protein]. (3R)-3-Hydroxyhexanoyl-[acyl-carrier protein] + NADP+ <=> 3-Oxohexanoyl-[acp] + NADPH + H+ (R04953, EC 1.1.1.100). Catalysed by 3-oxoacyl-[acyl-carrier protein] reductase: fabG.
  trans-Hex-2-enoyl-[acp] <=> Hexanoyl-[acp]. Hexanoyl-[acp] + NAD+ <=> trans-Hex-2-enoyl-[acp] + NADH + H+ (R04955, EC 1.3.1.9). Catalysed by enoyl-[acyl-carrier protein] reductase I: N7U66_20030; enoyl-[acyl-carrier protein] reductase II: N7U66_08675.
  trans-Hex-2-enoyl-[acp] <=> Hexanoyl-[acp]. Hexanoyl-[acp] + NADP+ <=> trans-Hex-2-enoyl-[acp] + NADPH + H+ (R04956, EC 1.3.1.10, 1.3.1.104). Catalysed by enoyl-[acyl-carrier protein] reductase I: N7U66_20030; enoyl-[acyl-carrier protein] reductase III: N7U66_12060.
  Hexanoyl-[acp] + Malonyl-[acyl-carrier protein] <=> 3-Oxooctanoyl-[acp]. Hexanoyl-[acp] + Malonyl-[acyl-carrier protein] <=> 3-Oxooctanoyl-[acp] + CO2 + Acyl-carrier protein (R04957, EC 2.3.1.179). Catalysed by 3-oxoacyl-[acyl-carrier-protein] synthase II: fabF.
  3-Oxooctanoyl-[acp] <=> (3R)-3-Hydroxyoctanoyl-[acyl-carrier protein]. (3R)-3-Hydroxyoctanoyl-[acyl-carrier protein] + NADP+ <=> 3-Oxooctanoyl-[acp] + NADPH + H+ (R04536, EC 1.1.1.100). Catalysed by 3-oxoacyl-[acyl-carrier protein] reductase: fabG.
  trans-Oct-2-enoyl-[acp] <=> Octanoyl-[acp]. Octanoyl-[acp] + NAD+ <=> trans-Oct-2-enoyl-[acp] + NADH + H+ (R04958, EC 1.3.1.9). Catalysed by enoyl-[acyl-carrier protein] reductase I: N7U66_20030; enoyl-[acyl-carrier protein] reductase II: N7U66_08675.
  trans-Oct-2-enoyl-[acp] <=> Octanoyl-[acp]. Octanoyl-[acp] + NADP+ <=> trans-Oct-2-enoyl-[acp] + NADPH + H+ (R04959, EC 1.3.1.10, 1.3.1.104). Catalysed by enoyl-[acyl-carrier protein] reductase I: N7U66_20030; enoyl-[acyl-carrier protein] reductase III: N7U66_12060.
  Octanoyl-[acp] + Malonyl-[acyl-carrier protein] <=> 3-Oxodecanoyl-[acp]. Octanoyl-[acp] + Malonyl-[acyl-carrier protein] <=> 3-Oxodecanoyl-[acp] + CO2 + Acyl-carrier protein (R04960, EC 2.3.1.179). Catalysed by 3-oxoacyl-[acyl-carrier-protein] synthase II: fabF.
